Purine synthesis in Bacillus atrophaeus ATCC 49822 2
Subsystem of AGORA2 Bacillus atrophaeus ATCC 49822 2, a genome-scale metabolic model of Bacillus atrophaeus ATCC 49822 2, version 2.01. It holds 12 reactions and 16 genes.

1. adenylsuccinate lyase, EC 4.3.2.2
   N6-(1,2-Dicarboxyethyl)-AMP ⇌ AMP + Fumarate  (cytosol)
   Genes: (WP_003328473.1 or BATR8222_RS13375) or (BATR8222_RS13375 or WP_003328473.1)

2. adenylosuccinate lyase, EC 4.3.2.2
   (S)-2-[5-Amino-1-(5-phospho-D-ribosyl)imidazole-4-carboxamido]succinate ⇌ 5-Amino-1-(5-Phospho-D-ribosyl)imidazole-4-carboxamide + Fumarate  (cytosol)
   Genes: (WP_003328473.1 or BATR8222_RS13375) or (WP_003328473.1 or BATR8222_RS13375)

3. Phosphoribosylaminoimidazolecarboxamide Formyltransferase, EC 2.1.2.3
   10-Formyltetrahydrofolate + 5-Amino-1-(5-Phospho-D-ribosyl)imidazole-4-carboxamide ⇌ 5-Formamido-1-(5-phospho-D-ribosyl)imidazole-4-carboxamide + 5,6,7,8-Tetrahydrofolate  (cytosol)
   Genes: 743711.3.2862_12.peg

4. IMP Cyclohydrolase, EC 2.1.2.3, 3.5.4.10
   H2O + IMP ⇌ 5-Formamido-1-(5-phospho-D-ribosyl)imidazole-4-carboxamide  (cytosol)
   Genes: 743711.3.2862_12.peg

5. Glutamine Phosphoribosyldiphosphate Amidotransferase, EC 2.4.2.14
   L-glutamine + H2O + 5-Phospho-alpha-D-ribose 1-diphosphate → L-glutamate + Diphosphate + 5-Phospho-beta-D-ribosylamine  (cytosol)
   Genes: 743711.3.2865.peg

6. phosphoribosylglycinamide synthetase, EC 6.3.4.13
   ATP + Glycine + 5-Phospho-beta-D-ribosylamine → ADP + N1-(5-Phospho-D-ribosyl)glycinamide + H+ + phosphate  (cytosol)
   Genes: 743711.3.2861.peg

7. phosphoribosylglycinamide formyltransferase, irreversible, EC 2.1.2.2
   10-Formyltetrahydrofolate + N1-(5-Phospho-D-ribosyl)glycinamide → N2-Formyl-N1-(5-phospho-D-ribosyl)glycinamide + H+ + 5,6,7,8-Tetrahydrofolate  (cytosol)
   Genes: 743711.3.1828_4.peg or 743711.3.2863_3.peg

8. Phosphoribosylformylglycinamidine Synthase, EC 6.3.5.3
   ATP + N2-Formyl-N1-(5-phospho-D-ribosyl)glycinamide + L-glutamine + H2O → ADP + 2-(Formamido)-N1-(5-phospho-D-ribosyl)acetamidine + L-glutamate + H+ + phosphate  (cytosol)
   Genes: 743711.3.2866_5.peg or 743711.3.2867_6.peg or 743711.3.2868_7.peg

9. phosphoribosylaminoimidazole synthase, EC 6.3.3.1
   ATP + 2-(Formamido)-N1-(5-phospho-D-ribosyl)acetamidine → ADP + 5-amino-1-(5-phospho-D-ribosyl)imidazole + 2 H+ + phosphate  (cytosol)
   Genes: 743711.3.2864_8.peg

10. Phosphoribosylaminoimidazole carboxylase, EC 4.1.1.21
   5-amino-1-(5-phospho-D-ribosyl)imidazole + ATP + Bicarbonate → 5-amino-1-(5-phospho-D-ribosyl)imidazole-4-carboxylate + ADP + H+ + phosphate  (cytosol)
   Genes: 743711.3.2871_9.peg or 743711.3.2872_22.peg

11. phosphoribosylaminoimidazolesuccinocarboxamide synthase, EC 6.3.2.6
   5-amino-1-(5-phospho-D-ribosyl)imidazole-4-carboxylate + L-aspartate + ATP → (S)-2-[5-Amino-1-(5-phospho-D-ribosyl)imidazole-4-carboxamido]succinate + ADP + H+ + phosphate  (cytosol)
   Genes: 743711.3.2869_10.peg

12. GAR transformylase-T, EC 2.1.2.-
   ATP + Formate + N1-(5-Phospho-D-ribosyl)glycinamide → ADP + N2-Formyl-N1-(5-phospho-D-ribosyl)glycinamide + H+ + phosphate  (cytosol)
   Genes: BATR8222_RS08590 or WP_013390733.1